# Biosynthesis of secondary metabolites - Mycobacterium tuberculosis RGTB327 (part 2 of 3)
KEGG pathway mtg01110
Organism: Mycobacterium tuberculosis RGTB327 (Prokaryotes > Bacteria > Actinomycetota > Mycobacterium)
Derived from the reference map by orthology, which does not show that the pathway is active here.

Glyoxylate cycle (module M00012, partly present):
6) (S)-Malate <=> Oxaloacetate. (S)-Malate + NAD+ <=> Oxaloacetate + NADH + H+ (R00342, EC 1.1.1.37). Catalysed by malate dehydrogenase: MRGA327_07780.

Trehalose biosynthesis, D-glucose-1P => trehalose (module M00565, partly present):
1) D-Glucose 1-phosphate <=> ADP-glucose. ATP + D-Glucose 1-phosphate <=> Diphosphate + ADP-glucose (R00948, EC 2.7.7.27). Catalysed by glucose-1-phosphate adenylyltransferase: glgC (MRGA327_07625).
2) ADP-glucose <=> Amylose. Reaction R02421. No gene is listed for this step.
3) Amylose <=> Starch (R02110, EC 2.4.1.18). Catalysed by 1,4-alpha-glucan branching enzyme: MRGA327_18625.
4) Starch <=> Maltodextrin. Reaction R11261. No gene is listed for this step.
5) Maltodextrin <=> 1-alpha-D-[(1->4)-alpha-D-Glucosyl](n-1)-alpha-D-glucopyranoside (R01824, EC 5.4.99.15). Catalysed by (1->4)-alpha-D-glucan 1-alpha-D-glucosylmutase: MRGA327_09800.
6) 1-alpha-D-[(1->4)-alpha-D-Glucosyl](n-1)-alpha-D-glucopyranoside <=> alpha,alpha-Trehalose. 1-alpha-D-[(1->4)-alpha-D-Glucosyl](n-1)-alpha-D-glucopyranoside + H2O <=> alpha,alpha-Trehalose + Maltodextrin (R11256, EC 3.2.1.141). Catalysed by maltooligosyltrehalose trehalohydrolase: MRGA327_09795.

Phenylalanine biosynthesis, chorismate => phenylpyruvate => phenylalanine (module M00024, partly present):
1) Chorismate <=> Prephenate (R01715, EC 5.4.99.5). Catalysed by chorismate mutase: MRGA327_05960, MRGA327_11635.
2) Prephenate <=> Phenylpyruvate. Prephenate <=> Phenylpyruvate + H2O + CO2 (R01373, EC 4.2.1.51). Catalysed by prephenate dehydratase: MRGA327_23635.
3) Phenylpyruvate <=> L-Phenylalanine. L-Phenylalanine + 2-Oxoglutarate <=> Phenylpyruvate + L-Glutamate (R00694, EC 2.6.1.9). Catalysed by histidinol-phosphate aminotransferase: MRGA327_09945, MRGA327_13770, MRGA327_23240.

Further reactions:
* Obtusifoliol <=> 4alpha-Methyl-5alpha-ergosta-8,14,24(28)-trien-3beta-ol. Obtusifoliol + 3 [Reduced NADPH---hemoprotein reductase] + 3 Oxygen <=> 4alpha-Methyl-5alpha-ergosta-8,14,24(28)-trien-3beta-ol + Formate + 3 [Oxidized NADPH---hemoprotein reductase] + 4 H2O (R05731, EC 1.14.14.154). Catalysed by sterol 14alpha-demethylase: MRGA327_04755.
* Lanosterol <=> 4,4-Dimethyl-5alpha-cholesta-8,14,24-trien-3beta-ol. Lanosterol + 3 [Reduced NADPH---hemoprotein reductase] + 3 Oxygen <=> 4,4-Dimethyl-5alpha-cholesta-8,14,24-trien-3beta-ol + Formate + 3 [Oxidized NADPH---hemoprotein reductase] + 4 H2O (R05640, EC 1.14.14.154). Catalysed by sterol 14alpha-demethylase: MRGA327_04755.
* 3-Oxo-OPC8-CoA <=> OPC6-CoA. OPC6-CoA + Acetyl-CoA <=> CoA + 3-Oxo-OPC8-CoA (R07891, EC 2.3.1.16). Catalysed by acetyl-CoA acyltransferase: MRGA327_21905, MRGA327_21960, MRGA327_17095.
* 3-Oxo-OPC6-CoA <=> OPC4-CoA. OPC4-CoA + Acetyl-CoA <=> CoA + 3-Oxo-OPC6-CoA (R07895, EC 2.3.1.16). Catalysed by acetyl-CoA acyltransferase: MRGA327_21905, MRGA327_21960, MRGA327_17095.
* 3-Oxo-OPC4-CoA <=> (+)-7-Isojasmonic acid CoA. (+)-7-Isojasmonic acid CoA + Acetyl-CoA <=> CoA + 3-Oxo-OPC4-CoA (R07899, EC 2.3.1.16). Catalysed by acetyl-CoA acyltransferase: MRGA327_21905, MRGA327_21960, MRGA327_17095.
* Geranylgeranyl diphosphate <=> Prephytoene diphosphate. 2 Geranylgeranyl diphosphate <=> Diphosphate + Prephytoene diphosphate (R02065, EC 2.5.1.32). Catalysed by 15-cis-phytoene synthase: MRGA327_20970.
* Prephytoene diphosphate <=> 15-cis-Phytoene. Prephytoene diphosphate <=> Diphosphate + 15-cis-Phytoene (R04218, EC 2.5.1.32). Catalysed by 15-cis-phytoene synthase: MRGA327_20970.
* Acetyl-CoA <=> Acetoacetyl-CoA. 2 Acetyl-CoA <=> CoA + Acetoacetyl-CoA (R00238, EC 2.3.1.16, 2.3.1.9). Catalysed by acetyl-CoA C-acetyltransferase: MRGA327_01560, MRGA327_05390, MRGA327_06710, MRGA327_08285, MRGA327_21905, MRGA327_21960; acetyl-CoA acyltransferase: MRGA327_21905, MRGA327_21960, MRGA327_17095.
* Glycolate + Oxygen <=> Glyoxylate + Hydrogen peroxide (R00475, EC 1.1.3.15). Catalysed by glycolate dehydrogenase FAD-linked subunit: MRGA327_07885.
* Glycine <=> L-Serine. 5,10-Methylenetetrahydrofolate + Glycine + H2O <=> Tetrahydrofolate + L-Serine (R00945, EC 2.1.2.1). Catalysed by glycine hydroxymethyltransferase: glyA (MRGA327_00455), glyA (MRGA327_06845).
* Glycine <=> Ammonia. Glycine + Tetrahydrofolate + NAD+ <=> 5,10-Methylenetetrahydrofolate + Ammonia + CO2 + NADH + H+ (R01221, EC 1.4.1.27). Catalysed by glycine cleavage system P protein (glycine dehydrogenase): MRGA327_11330; dihydrolipoyl dehydrogenase: MRGA327_02925; glycine cleavage system T protein (aminomethyltransferase): gcvT (MRGA327_13635); glycine cleavage system H protein: MRGA327_11305.
* Chorismate <=> 4-Hydroxybenzoate. 4-Hydroxybenzoate + Pyruvate <=> Chorismate (R01302, EC 4.1.3.40). Catalysed by chorismate lyase: MRGA327_18130.
* 2-Methoxy-6-all-trans-polyprenyl-1,4-benzoquinol <=> 5-Methoxy-2-methyl-3-(all-trans-polyprenyl)benzene-1,4-diol. S-Adenosyl-L-methionine + 2-Methoxy-6-all-trans-polyprenyl-1,4-benzoquinol <=> S-Adenosyl-L-homocysteine + 5-Methoxy-2-methyl-3-(all-trans-polyprenyl)benzene-1,4-diol (R09737, EC 2.1.1.201). Catalysed by demethylmenaquinone methyltransferase / 2-methoxy-6-polyprenyl-1,4-benzoquinol methylase: ubiE.
* D-Fructose 6-phosphate <=> D-Mannose 6-phosphate. D-Mannose 6-phosphate <=> D-Fructose 6-phosphate (R00772, EC 5.3.1.8). Catalysed by mannose-6-phosphate isomerase: MRGA327_20040.
* D-Mannose 6-phosphate <=> D-Mannose 1-phosphate (R01818, EC 5.4.2.8). Catalysed by phosphomannomutase: manB (MRGA327_20050), MRGA327_20370.
* D-Mannose 1-phosphate <=> GDP-mannose. GTP + D-Mannose 1-phosphate <=> Diphosphate + GDP-mannose (R00885, EC 2.7.7.13). Catalysed by mannose-1-phosphate guanylyltransferase: MRGA327_20105.
* Anthraniloyl-CoA <=> 2-Methylquinolin-4-ol. Anthraniloyl-CoA + 2 Malonyl-CoA <=> 2-Methylquinolin-4-ol + 3 CO2 + 3 CoA (R12049, EC 2.3.1.-). Catalysed by acyl carrier protein: MRGA327_08420, acpP (MRGA327_13855).
* Indoleglycerol phosphate <=> Indole. Indoleglycerol phosphate <=> Indole + D-Glyceraldehyde 3-phosphate (R02340, EC 4.2.1.20). Catalysed by tryptophan synthase alpha chain: trpA; tryptophan synthase beta chain: MRGA327_10005.
* L-Methionine <=> S-Adenosyl-L-methionine. Orthophosphate + Diphosphate + S-Adenosyl-L-methionine <=> ATP + L-Methionine + H2O (R00177, EC 2.5.1.6). Catalysed by S-adenosylmethionine synthetase: MRGA327_08720.
* L-4-Hydroxyphenylglycine + L-Arginine + L-Serine <=> Nocardicin G. 5 ATP + 3 L-4-Hydroxyphenylglycine + L-Arginine + L-Serine + H2O <=> 5 AMP + 5 Diphosphate + Nocardicin G + L-4-Hydroxyphenylglycyl-L-arginine (R10880). Catalysed by MbtH protein: MRGA327_14615.
* Fe-coproporphyrin III <=> Heme. Fe-coproporphyrin III + 2 Hydrogen peroxide <=> Heme + 2 CO2 + 4 H2O (R11522, EC 1.3.98.5). Catalysed by hydrogen peroxide-dependent heme synthase: MRGA327_16430.
* L-Arogenate <=> L-Phenylalanine. L-Arogenate <=> L-Phenylalanine + H2O + CO2 (R00691, EC 4.2.1.51). Catalysed by prephenate dehydratase: MRGA327_23635.
* L-Glutamate + L-Cysteine => gamma-L-Glutamyl-L-cysteine. ATP + L-Glutamate + L-Cysteine <=> ADP + Orthophosphate + gamma-L-Glutamyl-L-cysteine (R00894, EC 6.3.2.2). Catalysed by glutamate---cysteine ligase: MRGA327_22815.
* L-Histidine => Hercynine. L-Histidine + 3 S-Adenosyl-L-methionine + H+ <=> Hercynine + 3 S-Adenosyl-L-homocysteine (R01169, EC 2.1.1.44). Catalysed by L-histidine Nalpha-methyltransferase: MRGA327_22795.
* Lanosterol <=> 4,4-Dimethyl-5alpha-cholesta-8,14,24-trien-3beta-ol. Lanosterol + 6 Reduced ferredoxin + 6 H+ + 3 Oxygen <=> 4,4-Dimethyl-5alpha-cholesta-8,14,24-trien-3beta-ol + Formate + 6 Oxidized ferredoxin + 4 H2O (R12323, EC 1.14.15.36). Catalysed by sterol 14alpha-demethylase: MRGA327_04755.
* Acyl-carrier protein + Malonyl-CoA <=> Malonyl-[acyl-carrier protein]. Malonyl-CoA + Acyl-carrier protein <=> CoA + Malonyl-[acyl-carrier protein] (R01626, EC 2.3.1.39). Catalysed by [acyl-carrier-protein] S-malonyltransferase: MRGA327_04060.
* Links Long-chain acyl-[acyl-carrier protein] + Malonyl-[acyl-carrier protein] and Acyl-carrier protein + Long-chain 3-oxoacyl-[acyl-carrier protein]. Long-chain acyl-[acyl-carrier protein] + Malonyl-[acyl-carrier protein] <=> Long-chain 3-oxoacyl-[acyl-carrier protein] + CO2 + Acyl-carrier protein (R13258, EC 2.3.1.293). Catalysed by meromycolic acid 3-oxoacyl-[acyl-carrier protein] synthase I: MRGA327_13860.
* Links Very-long-chain acyl-[acyl-carrier protein] + Malonyl-[acyl-carrier protein] and Acyl-carrier protein + Very-long-chain 3-oxoacyl-[acyl-carrier protein]. Very-long-chain acyl-[acyl-carrier protein] + Malonyl-[acyl-carrier protein] <=> Very-long-chain 3-oxoacyl-[acyl-carrier protein] + CO2 + Acyl-carrier protein (R13262, EC 2.3.1.293). Catalysed by meromycolic acid 3-oxoacyl-[acyl-carrier protein] synthase I: MRGA327_13860.
* Ultra-long-chain mono-unsaturated acyl-[acyl-carrier protein] + Malonyl-[acyl-carrier protein] <=> Ultra-long-chain mono-unsaturated 3-oxo-fatty acyl-[acyl-carrier protein]. Ultra-long-chain mono-unsaturated acyl-[acyl-carrier protein] + Malonyl-[acyl-carrier protein] <=> Ultra-long-chain mono-unsaturated 3-oxo-fatty acyl-[acyl-carrier protein] + CO2 + Acyl-carrier protein (R13266, EC 2.3.1.293). Catalysed by meromycolic acid 3-oxoacyl-[acyl-carrier protein] synthase I: MRGA327_13860.
* Ultra-long-chain mono-unsaturated 3-oxo-fatty acyl-[acyl-carrier protein] <=> Ultra-long-chain mono-unsaturated (3R)-3-hydroxyacyl-[acyl-carrier protein]. Ultra-long-chain mono-unsaturated (3R)-3-hydroxyacyl-[acyl-carrier protein] + NADP+ <=> Ultra-long-chain mono-unsaturated 3-oxo-fatty acyl-[acyl-carrier protein] + NADPH + H+ (R13267, EC 1.1.1.-). Catalysed by meromycolic acid 3-oxoacyl-[acyl-carrier protein] reductase: MRGA327_09300.
* Ultra-long-chain mono-unsaturated (3R)-3-hydroxyacyl-[acyl-carrier protein] <=> Ultra-long-chain mono-unsaturated trans-2-enoyl-[acyl-carrier protein]. Ultra-long-chain mono-unsaturated (3R)-3-hydroxyacyl-[acyl-carrier protein] <=> Ultra-long-chain mono-unsaturated trans-2-enoyl-[acyl-carrier protein] + H2O (R13268, EC 4.2.1.-). Catalysed by meromycolic acid (3R)-3-hydroxyacyl-[acyl-carrier protein] dehydratase HadA: MRGA327_03985.
* Ultra-long-chain mono-unsaturated trans-2-enoyl-[acyl-carrier protein] <=> Ultra-long-chain mono-unsaturated acyl-[acyl-carrier protein]. Ultra-long-chain mono-unsaturated acyl-[acyl-carrier protein] + NAD+ <=> Ultra-long-chain mono-unsaturated trans-2-enoyl-[acyl-carrier protein] + NADH + H+ (R13269, EC 1.3.1.118). Catalysed by meromycolic acid enoyl-[acyl-carrier protein] reductase: MRGA327_09305.
* Ultra-long-chain di-unsaturated 3-oxo-fatty acyl-[acyl-carrier protein] <=> Ultra-long-chain di-unsaturated (3R)-3-hydroxyacyl-[acyl-carrier protein]. Ultra-long-chain di-unsaturated (3R)-3-hydroxyacyl-[acyl-carrier protein] + NADP+ <=> Ultra-long-chain di-unsaturated 3-oxo-fatty acyl-[acyl-carrier protein] + NADPH + H+ (R13271, EC 1.1.1.-). Catalysed by meromycolic acid 3-oxoacyl-[acyl-carrier protein] reductase: MRGA327_09300.
* Ultra-long-chain di-unsaturated (3R)-3-hydroxyacyl-[acyl-carrier protein] <=> Ultra-long-chain di-unsaturated trans-2-enoyl-[acyl-carrier protein]. Ultra-long-chain di-unsaturated (3R)-3-hydroxyacyl-[acyl-carrier protein] <=> Ultra-long-chain di-unsaturated trans-2-enoyl-[acyl-carrier protein] + H2O (R13272, EC 4.2.1.-). Catalysed by meromycolic acid (3R)-3-hydroxyacyl-[acyl-carrier protein] dehydratase HadC: MRGA327_04000.
* Ultra-long-chain di-unsaturated trans-2-enoyl-[acyl-carrier protein] <=> Ultra-long-chain di-unsaturated acyl-[acyl-carrier protein]. Ultra-long-chain di-unsaturated acyl-[acyl-carrier protein] + NAD+ <=> Ultra-long-chain di-unsaturated trans-2-enoyl-[acyl-carrier protein] + NADH + H+ (R13273, EC 1.3.1.118). Catalysed by meromycolic acid enoyl-[acyl-carrier protein] reductase: MRGA327_09305.
* Acetyl-CoA <=> Malonyl-CoA. ATP + Acetyl-CoA + HCO3- <=> ADP + Orthophosphate + Malonyl-CoA (R00742, EC 6.4.1.2). Catalysed by acetyl-CoA carboxylase biotin carboxyl carrier protein: MRGA327_19810; acetyl-CoA/propionyl-CoA/long-chain acyl-CoA carboxylase, biotin carboxylase, biotin carboxyl carrier protein: MRGA327_20215; acetyl-CoA/propionyl-CoA carboxylase carboxyl transferase subunit: MRGA327_13875.
* Acetaldehyde <=> Acetate. Acetaldehyde + NAD+ + H2O <=> Acetate + NADH + H+ (R00710, EC 1.2.1.3). Catalysed by aldehyde dehydrogenase (NAD+): MRGA327_00935, MRGA327_01410, MRGA327_04780.
* Acetate <=> Acetyl-CoA. ATP + Acetate + CoA <=> AMP + Diphosphate + Acetyl-CoA (R00235, EC 6.2.1.1). Catalysed by acetyl-CoA synthetase: MRGA327_22575.
* Propanoyl-CoA + Acetyl-CoA <=> 2-Methylacetoacetyl-CoA. Propanoyl-CoA + Acetyl-CoA <=> CoA + 2-Methylacetoacetyl-CoA (R00927, EC 2.3.1.16). Catalysed by acetyl-CoA acyltransferase: MRGA327_21905, MRGA327_21960, MRGA327_17095.
* cis-beta-D-Glucosyl-2-hydroxycinnamate <=> cis-2-Hydroxycinnamate. cis-beta-D-Glucosyl-2-hydroxycinnamate + H2O <=> cis-2-Hydroxycinnamate + D-Glucose (R04998, EC 3.2.1.21). Catalysed by beta-glucosidase: MRGA327_01185.
* Acetaldehyde <=> Acetate. Acetaldehyde + NADP+ + H2O <=> Acetate + NADPH + H+ (R00711, EC 1.2.1.-). Catalysed by aldehyde dehydrogenase: MRGA327_02905.
* Malonyl-CoA <=> Dodecanoyl-[acyl-carrier protein]. Malonyl-CoA + Acetyl-CoA <=> Dodecanoyl-[acyl-carrier protein] (R11671). Catalysed by 3-oxoacyl-[acyl-carrier protein] reductase: fabG (MRGA327_08455); [acyl-carrier-protein] S-malonyltransferase: MRGA327_04060.
* Pyruvate <=> Phosphoenolpyruvate. ATP + Pyruvate <=> ADP + Phosphoenolpyruvate (R00200, EC 2.7.1.40). Catalysed by pyruvate kinase: MRGA327_10035.
* Pyruvate <=> Acetyl-CoA. Pyruvate + CoA + NAD+ <=> Acetyl-CoA + CO2 + NADH + H+ (R00209, EC 1.2.1.104). Catalysed by pyruvate dehydrogenase E1 component: aceE (MRGA327_13835); dihydrolipoyl dehydrogenase: MRGA327_02925; pyruvate dehydrogenase E2 component (dihydrolipoyllysine-residue acetyltransferase): MRGA327_13665.
* Pyruvate <=> Acetyl-CoA. 2 Reduced ferredoxin + Acetyl-CoA + CO2 + 2 H+ <=> 2 Oxidized ferredoxin + Pyruvate + CoA (R01196, EC 1.2.7.11). Catalysed by 2-oxoglutarate/2-oxoacid ferredoxin oxidoreductase subunit alpha: MRGA327_15140; 2-oxoglutarate/2-oxoacid ferredoxin oxidoreductase subunit beta: MRGA327_15135.
* Oxaloacetate <=> Phosphoenolpyruvate. GTP + Oxaloacetate <=> GDP + Phosphoenolpyruvate + CO2 (R00431, EC 4.1.1.32). Catalysed by phosphoenolpyruvate carboxykinase (GTP): MRGA327_01335.
* Oxaloacetate <=> Phosphoenolpyruvate. ITP + Oxaloacetate <=> IDP + Phosphoenolpyruvate + CO2 (R00726, EC 4.1.1.32). Catalysed by phosphoenolpyruvate carboxykinase (GTP): MRGA327_01335.
* Sinapyl alcohol <=> Syringyl lignin (R03919, EC 1.11.1.21). Catalysed by catalase-peroxidase: MRGA327_11770.
* Dopamine <=> 3,4-Dihydroxyphenylacetaldehyde. Dopamine + H2O + Oxygen <=> 3,4-Dihydroxyphenylacetaldehyde + Ammonia + Hydrogen peroxide (R04300, EC 1.4.3.4). Catalysed by monoamine oxidase: MRGA327_19495.
* L-Tyrosine <=> 3-(4-Hydroxyphenyl)pyruvate. L-Tyrosine + 2-Oxoglutarate <=> 3-(4-Hydroxyphenyl)pyruvate + L-Glutamate (R00734, EC 2.6.1.9). Catalysed by histidinol-phosphate aminotransferase: MRGA327_09945, MRGA327_13770, MRGA327_23240.
* Coniferyl alcohol <=> Guaiacyl lignin (R02596, EC 1.11.1.21). Catalysed by catalase-peroxidase: MRGA327_11770.
* 4-Coumaryl alcohol <=> p-Hydroxyphenyl lignin (R04007, EC 1.11.1.21). Catalysed by catalase-peroxidase: MRGA327_11770.
* Isopentenyl diphosphate + Geranyl diphosphate <=> 2-cis,6-trans-Farnesyl diphosphate. Geranyl diphosphate + Isopentenyl diphosphate <=> 2-cis,6-trans-Farnesyl diphosphate + Diphosphate (R08528, EC 2.5.1.68). Catalysed by short-chain Z-isoprenyl diphosphate synthase: MRGA327_06775.
* 2-cis,6-trans-Farnesyl diphosphate <=> trans,octacis-Decaprenyl diphosphate. 2-cis,6-trans-Farnesyl diphosphate + 7 Isopentenyl diphosphate <=> trans,octacis-Decaprenyl diphosphate + 7 Diphosphate (R09244, EC 2.5.1.86). Catalysed by trans,polycis-decaprenyl diphosphate synthase: MRGA327_14530.
* Dimethylallyl diphosphate <=> 1-Hydroxy-2-methyl-2-butenyl 4-diphosphate. Dimethylallyl diphosphate + 2 Oxidized ferredoxin + H2O <=> 1-Hydroxy-2-methyl-2-butenyl 4-diphosphate + 2 Reduced ferredoxin + 2 H+ (R08210, EC 1.17.7.4). Catalysed by 4-hydroxy-3-methylbut-2-en-1-yl diphosphate reductase: ispH, MRGA327_20875.
* 2,3-Dihydroxybenzoate <=> Enterochelin. 6 ATP + 3 2,3-Dihydroxybenzoate + 3 L-Serine <=> Enterochelin + 6 AMP + 6 Diphosphate (R07644, EC 6.3.2.14). Catalysed by enterobactin synthetase component D / holo-[acyl-carrier protein] synthase: MRGA327_17115.
* Isochorismate <=> Salicylate. Isochorismate <=> Salicylate + Pyruvate (R06602, EC 4.2.99.21). Catalysed by salicylate synthetase: MRGA327_14705.
* L-Valine <=> 3-Methyl-2-oxobutanoic acid. L-Valine + Pyruvate <=> 3-Methyl-2-oxobutanoic acid + L-Alanine (R01215, EC 2.6.1.66). Catalysed by alanine-synthesizing transaminase: MRGA327_02130.
* 2-Oxoglutarate <=> Succinyl-CoA. 2 Reduced ferredoxin + Succinyl-CoA + CO2 + 2 H+ <=> 2 Oxidized ferredoxin + 2-Oxoglutarate + CoA (R01197, EC 1.2.7.11, 1.2.7.3). Catalysed by 2-oxoglutarate/2-oxoacid ferredoxin oxidoreductase subunit alpha: MRGA327_15140; 2-oxoglutarate/2-oxoacid ferredoxin oxidoreductase subunit beta: MRGA327_15135.
* 2-Oxoglutarate <=> Succinyl-CoA. 2-Oxoglutarate + CoA + NAD+ <=> Succinyl-CoA + CO2 + NADH + H+ (R08549, EC 1.2.1.105). Catalysed by dihydrolipoyl dehydrogenase: MRGA327_02925.
* L-Glutamate <=> 2-Oxoglutarate. 2 L-Glutamate + NADP+ <=> L-Glutamine + 2-Oxoglutarate + NADPH + H+ (R00114, EC 1.4.1.13). Catalysed by glutamate synthase (NADPH) small chain: gltD (MRGA327_23760).
* L-Glutamate <=> L-Glutamyl 5-phosphate. ATP + L-Glutamate <=> ADP + L-Glutamyl 5-phosphate (R00239, EC 2.7.2.11). Catalysed by glutamate 5-kinase: MRGA327_15045.
* L-Glutamate <=> N-Acetyl-L-glutamate. Acetyl-CoA + L-Glutamate <=> CoA + N-Acetyl-L-glutamate (R00259, EC 2.3.1.1). Catalysed by amino-acid N-acetyltransferase: MRGA327_16850; glutamate N-acetyltransferase / amino-acid N-acetyltransferase: argJ (MRGA327_10255).
* N-Acetyl-L-glutamate <=> N-Acetyl-L-glutamate 5-phosphate. ATP + N-Acetyl-L-glutamate <=> ADP + N-Acetyl-L-glutamate 5-phosphate (R02649, EC 2.7.2.8). Catalysed by acetylglutamate kinase: MRGA327_10260.
* Uroporphyrinogen I <=> Coproporphyrinogen I. Uroporphyrinogen I <=> Coproporphyrinogen I + 4 CO2 (R04972, EC 4.1.1.37). Catalysed by uroporphyrinogen decarboxylase: hemE.
* Coproporphyrinogen III <=> Coproporphyrin III. Coproporphyrinogen III + 3 Oxygen <=> Coproporphyrin III + 3 Hydrogen peroxide (R04178, EC 1.3.3.15). Catalysed by protoporphyrinogen/coproporphyrinogen III oxidase: MRGA327_16435.
* Protoporphyrin <=> Magnesium protoporphyrin. ATP + Protoporphyrin + Magnesium cation + H2O <=> ADP + Orthophosphate + Magnesium protoporphyrin + 2 H+ (R03877, EC 6.6.1.1). Catalysed by magnesium chelatase subunit D: MRGA327_17465.
* Heme <=> Heme O. Heme + H2O + trans,trans-Farnesyl diphosphate <=> Heme O + Diphosphate (R07411, EC 2.5.1.141). Catalysed by heme o synthase: MRGA327_09095.
* Heme O <=> Heme A. Heme O + H2O + 2 Acceptor <=> Heme A + 2 Reduced acceptor (R07412, EC 1.17.99.9). Catalysed by heme a synthase: MRGA327_09125.
* 3-Phospho-D-glycerate <=> 3-Phosphonooxypyruvate. 3-Phospho-D-glycerate + NAD+ <=> 3-Phosphonooxypyruvate + NADH + H+ (R01513, EC 1.1.1.95). Catalysed by D-3-phosphoglycerate dehydrogenase / 2-oxoglutarate reductase: MRGA327_04535, MRGA327_18415.
* L-Serine <=> Pyruvate. L-Serine <=> Pyruvate + Ammonia (R00220, EC 4.3.1.17, 4.3.1.19). Catalysed by L-serine dehydratase: MRGA327_00450; threonine dehydratase: MRGA327_09780.
* L-Serine <=> O-Phospho-L-serine. O-Phospho-L-serine + H2O <=> L-Serine + Orthophosphate (R00582, EC 3.1.3.3). Catalysed by phosphoserine phosphatase: MRGA327_18690.
* O-Phospho-L-serine <=> 3-Phosphonooxypyruvate. O-Phospho-L-serine + 2-Oxoglutarate <=> 3-Phosphonooxypyruvate + L-Glutamate (R04173, EC 2.6.1.52). Catalysed by phosphoserine aminotransferase: MRGA327_05540.
* L-Serine <=> L-Cysteine. L-Serine + Hydrogen sulfide <=> L-Cysteine + H2O (R00891, EC 4.2.1.22). Catalysed by cystathionine beta-synthase: MRGA327_06725.
* L-Serine <=> L-Cystathionine. L-Serine + L-Homocysteine <=> L-Cystathionine + H2O (R01290, EC 4.2.1.22). Catalysed by cystathionine beta-synthase: MRGA327_06725.
* L-Cystathionine <=> L-Homocysteine. L-Cystathionine + H2O <=> L-Homocysteine + Ammonia + Pyruvate (R01286, EC 4.4.1.13). Catalysed by cysteine-S-conjugate beta-lyase: MRGA327_00485, MRGA327_14120.
* 2-(2'-Methylthio)ethylmalic acid <=> 3-(2'-Methylthio)ethylmalic acid (R08620, EC 4.2.1.170). Catalysed by 3-isopropylmalate/(R)-2-methylmalate dehydratase large subunit: MRGA327_18375.
* 2-Oxo-5-methylthiopentanoic acid <=> Homomethionine. 2-Oxo-5-methylthiopentanoic acid + L-Amino acid <=> Homomethionine + 2-Oxo acid (R08622, EC 2.6.1.-). Catalysed by branched-chain amino acid aminotransferase: MRGA327_13630.
* L-Homocysteine <=> L-Methionine. 5-Methyltetrahydropteroyltri-L-glutamate + L-Homocysteine <=> Tetrahydropteroyltri-L-glutamate + L-Methionine (R04405, EC 2.1.1.14). Catalysed by 5-methyltetrahydropteroyltriglutamate--homocysteine methyltransferase: MRGA327_07090.
* L-Homocysteine <=> L-Methionine. S-Methyl-L-methionine + L-Homocysteine <=> 2 L-Methionine (R11063, EC 2.1.1.10). Catalysed by homocysteine S-methyltransferase: mmuM (MRGA327_15160).
* D-Glycerate <=> 2-Phospho-D-glycerate. D-Glycerate + ATP <=> 2-Phospho-D-glycerate + ADP (R08572, EC 2.7.1.165). Catalysed by glycerate 2-kinase: MRGA327_13605.
* 2-Phospho-D-glycerate <=> Phosphoenolpyruvate. 2-Phospho-D-glycerate <=> Phosphoenolpyruvate + H2O (R00658, EC 4.2.1.11). Catalysed by enolase 1/2/3: eno (MRGA327_06415).
* 2-Phospho-D-glycerate <=> 3-Phospho-D-glycerate (R01518, EC 5.4.2.11). Catalysed by 2,3-bisphosphoglycerate-dependent phosphoglycerate mutase: gpmA (MRGA327_03090).
* Ammonia <=> L-Glutamine. L-Glutamine + H2O <=> L-Glutamate + Ammonia (R00256, EC 3.5.1.2, 6.3.5.5). Catalysed by carbamoyl-phosphate synthase large subunit: carB; carbamoyl-phosphate synthase small subunit: MRGA327_08665; phosphoribosylformylglycinamidine synthase subunit PurQ / glutaminase: MRGA327_04920.
* L-Proline <=> (S)-1-Pyrroline-5-carboxylate. L-Proline + NAD+ <=> (S)-1-Pyrroline-5-carboxylate + NADH + H+ (R01248, EC 1.5.1.2). Catalysed by pyrroline-5-carboxylate reductase: MRGA327_03160.
* L-Proline <=> (S)-1-Pyrroline-5-carboxylate. L-Proline + NADP+ <=> (S)-1-Pyrroline-5-carboxylate + NADPH + H+ (R01251, EC 1.5.1.2). Catalysed by pyrroline-5-carboxylate reductase: MRGA327_03160.
* L-Proline <=> (S)-1-Pyrroline-5-carboxylate. L-Proline + Quinone <=> (S)-1-Pyrroline-5-carboxylate + Hydroquinone (R01253, EC 1.5.5.2). Catalysed by proline dehydrogenase: MRGA327_07485.
* Links sn-Glycerol 3-phosphate and Glycerol. sn-Glycerol 3-phosphate + H2O <=> Glycerol + Orthophosphate (R00841, EC 3.1.3.21). Catalysed by glycerol-1-phosphatase: MRGA327_10510.
* Links 1-Acylglycerol and Glycerol. 1-Acylglycerol + H2O <=> Glycerol + Fatty acid (R01351, EC 3.1.1.23). Catalysed by acylglycerol lipase: MRGA327_01170.
* Links D-Glyceraldehyde and D-Glycerate. D-Glyceraldehyde + NAD+ + H2O <=> D-Glycerate + NADH + H+ (R01752, EC 1.2.1.3). Catalysed by aldehyde dehydrogenase (NAD+): MRGA327_00935, MRGA327_01410, MRGA327_04780.
* Links Triacylglycerol and 1,2-Diacyl-sn-glycerol. Triacylglycerol + H2O <=> 1,2-Diacyl-sn-glycerol + Fatty acid (R02250, EC 3.1.1.3). Catalysed by triacylglycerol lipase: MRGA327_19055.
* Phosphatidate <=> CDP-diacylglycerol. CDP-diacylglycerol + H2O <=> CMP + Phosphatidate (R01797, EC 3.6.1.26). Catalysed by CDP-diacylglycerol pyrophosphatase: MRGA327_14095.
* CDP-diacylglycerol <=> Phosphatidylserine. CDP-diacylglycerol + L-Serine <=> CMP + Phosphatidylserine (R01800, EC 2.7.8.8). Catalysed by CDP-diacylglycerol---serine O-phosphatidyltransferase: MRGA327_02765.
* Phosphatidate <=> CDP-diacylglycerol. CTP + Phosphatidate <=> Diphosphate + CDP-diacylglycerol (R01799, EC 2.7.7.41). Catalysed by phosphatidate cytidylyltransferase: MRGA327_17650.
* Phosphatidate <=> 1-Acyl-sn-glycerol 3-phosphate. Phosphatidate + CoA <=> 1-Acyl-sn-glycerol 3-phosphate + Acyl-CoA (R02241, EC 2.3.1.51). Catalysed by 1-acyl-sn-glycerol-3-phosphate acyltransferase: MRGA327_13475.
* Phosphatidylcholine <=> 1,2-Diacyl-sn-glycerol. Phosphatidylcholine + H2O <=> 1,2-Diacyl-sn-glycerol + Choline phosphate (R01312, EC 3.1.4.3). Catalysed by phospholipase C: MRGA327_14455, MRGA327_14460, MRGA327_14465.
* 1,2-Diacyl-sn-glycerol <=> Phosphatidate. ATP + 1,2-Diacyl-sn-glycerol <=> ADP + Phosphatidate (R02240, EC 2.7.1.107). Catalysed by diacylglycerol kinase (ATP): MRGA327_13900.
* Links Triacylglycerol and 1,2-Diacyl-sn-glycerol. Triacylglycerol + CoA <=> 1,2-Diacyl-sn-glycerol + Acyl-CoA (R02251, EC 2.3.1.20). Catalysed by wax synthase / diacylglycerol O-acyltransferase: MRGA327_01400, MRGA327_05620, MRGA327_08915, MRGA327_18980, MRGA327_18985, MRGA327_19250, MRGA327_19905, MRGA327_20810, MRGA327_21450, MRGA327_23005; diacylglycerol O-acyltransferase / trehalose O-mycolyltransferase / mycolyltransferase Ag85: MRGA327_00840, MRGA327_23425.
* Phosphatidylethanolamine <=> 1,2-Diacyl-sn-glycerol. Phosphatidylethanolamine + H2O <=> 1,2-Diacyl-sn-glycerol + Ethanolamine phosphate (R02052, EC 3.1.4.3). Catalysed by phospholipase C: MRGA327_14455, MRGA327_14460, MRGA327_14465.
* ADP <=> ATP. ATP + NDP <=> ADP + Nucleoside triphosphate (R00331, EC 2.7.4.6). Catalysed by nucleoside-diphosphate kinase: ndk (MRGA327_15085).
* L-Ornithine <=> L-Glutamate 5-semialdehyde. L-Ornithine + 2-Oxoglutarate <=> L-Glutamate 5-semialdehyde + L-Glutamate (R00667, EC 2.6.1.13). Catalysed by ornithine--oxo-acid transaminase: MRGA327_14305.
* L-Glutamate 5-semialdehyde <=> L-Glutamyl 5-phosphate. L-Glutamate 5-semialdehyde + Orthophosphate + NADP+ <=> L-Glutamyl 5-phosphate + NADPH + H+ (R03313, EC 1.2.1.41). Catalysed by glutamate-5-semialdehyde dehydrogenase: proA (MRGA327_14970).
